glycogen biosynthesis III (from alpha-maltose 1-phosphate) in Treponema bryantii NK4A124
Subsystem of Treponema_bryantii_NK4A124_[TrebryNK4A124_FD]-draft (thh32/MiMiC2), a genome-scale metabolic model of Treponema bryantii NK4A124. It holds 3 reactions and 1 gene.

reaction | equation | compartment | EC | gene rule | PMID
Maltose alpha-D-glucosylmutase | Maltose <-> TRHL | cytosol | 5.4.99.16 | scaffold00010_56816_58363 | -
Maltose alpha-D-glucosylmutase | alpha-Maltose <-> TRHL | cytosol | 5.4.99.16 | scaffold00010_56816_58363 | -
Maltose alpha-D-glucosylmutase | beta-Maltose <-> TRHL | cytosol | 5.4.99.16 | scaffold00010_56816_58363 | -